Pentose phosphate pathway in Dorea formicigenerans ATCC 27755
Subsystem of EMBL GEMs Dorea formicigenerans ATCC 27755, a genome-scale metabolic model of Dorea formicigenerans ATCC 27755. It holds 9 reactions and 8 genes.
The model file names no subsystems; reactions are grouped by the subsystem or pathway that their identifiers have in BiGG, VMH, KEGG or MetaCyc, so a group may be only a fragment of its pathway.

1. 2-dehydro-3-deoxy-phosphogluconate aldolase (EDA), EC 4.1.2.55
   2-Dehydro-3-deoxy-D-gluconate 6-phosphate => Glyceraldehyde 3-phosphate + Pyruvate  (cytosol)
   Genes: NQ560_RS01970

2. Transaldolase (TALA), EC 2.2.1.2
   Glyceraldehyde 3-phosphate + Sedoheptulose 7-phosphate <=> D-Erythrose 4-phosphate + D-Fructose 6-phosphate  (cytosol)
   Genes: fsa

3. Transketolase (TKT2), EC 2.2.1.1
   D-Erythrose 4-phosphate + D-Xylulose 5-phosphate <=> D-Fructose 6-phosphate + Glyceraldehyde 3-phosphate  (cytosol)
   Genes: NQ560_RS04500 and NQ560_RS04505

4. Transketolase (TKT1), EC 2.2.1.1
   Alpha-D-Ribose 5-phosphate + D-Xylulose 5-phosphate <=> Glyceraldehyde 3-phosphate + Sedoheptulose 7-phosphate  (cytosol)
   Genes: NQ560_RS04500 and NQ560_RS04505

5. Phosphofructokinase (s7p) (PFK_3), EC 2.7.1.11
   ATP + Sedoheptulose 7-phosphate => ADP + H+ + Sedoheptulose 1,7-bisphosphate  (cytosol)
   Genes: pfkA

6. Sedoheptulose-bisphosphatase (SBP), EC 3.1.3.37
   H2O + Sedoheptulose 1,7-bisphosphate => Phosphate + Sedoheptulose 7-phosphate  (cytosol)

7. Glucose 6 phosphate isomerase (G6PI), EC 5.3.1.9
   D-Glucose 6-phosphate <=> Beta D glucose 6 phosphate  (cytosol)
   Genes: NQ560_RS14670

8. Ribose-5-phosphate isomerase (RPI), EC 5.3.1.6
   Alpha-D-Ribose 5-phosphate <=> D-Ribulose 5-phosphate  (cytosol)
   Genes: rpiB

9. Ribulose 5-phosphate 3-epimerase (RPE), EC 5.1.3.1
   D-Ribulose 5-phosphate <=> D-Xylulose 5-phosphate  (cytosol)
   Genes: rpe